One subsystem of Path2Models BMID000000141806, a genome-scale metabolic model of Parachlamydia acanthamoebae (strain UV7): 16 reactions and 11 genes.
The model assigns no subsystems; reactions are grouped by the KEGG pathway of their KEGG reaction, so a group may be only a fragment of its pathway. Arrows are two-way because the pipeline did not curate directions.

1. Biotinyl-5'-AMP:apo-[carboxylase] ligase (AMP-forming), EC 6.3.4.10, 6.3.4.11, 6.3.4.15, 6.3.4.9
   H(+) + AMP + Holo-[carboxylase] <=> biotinyl-5'-AMP + Apo-[carboxylase]  (intracellular)
   Genes: PUV_06570

2. biotin:CoA ligase (AMP-forming), EC 6.2.1.11, 6.3.4.10, 6.3.4.11, 6.3.4.15, 6.3.4.9
   H(+) + ATP + biotin <=> diphosphate(3-) + biotinyl-5'-AMP  (intracellular)
   Genes: PUV_06570

3. 7,8-Diaminononanoate:carbon-dioxide cyclo-ligase, EC 6.3.3.3
   3 H(+) + dethiobiotin(1-) + ADP + phosphate <=> 7,8-diaminononanoate cation + CO(2) + ATP  (intracellular)
   Genes: PUV_13550

4. 6-Carboxyhexanoyl-CoA:L-alanine C-carboxyhexanoyltransferase (decarboxylating), EC 2.3.1.47
   H(+) + L-alanine zwitterion + pimeloyl-CoA(5-) <=> 8-amino-7-oxononanoic acid zwitterion + CoA + CO(2)  (intracellular)
   Genes: PUV_13510

5. S-Adenosyl-L-methionine:8-amino-7-oxononanoate aminotransferase, EC 2.6.1.62
   8-amino-7-oxononanoic acid zwitterion + S-adenosyl-L-methionine <=> 7,8-diaminononanoate cation + S-adenosyl-4-methylthio-2-oxobutanoate  (intracellular)
   Genes: PUV_13560

6. RXN-11484.c, EC 2.3.1.47
   8-amino-7-oxononanoic acid zwitterion + CO(2) + holo-[acyl-carrier protein] <=> Pimelyl-[acyl-carrier protein] + L-alanine zwitterion  (intracellular)
   Genes: PUV_13510

7. glutaryl-[acp]-methyl-ester:malonyl-[acyl-carrier protein] C-acyltransferase (decarboxylating), EC 2.3.1.179, 2.3.1.41
   CO(2) + holo-[acyl-carrier protein] + 3-Ketopimeloyl-[acp] methyl ester <=> carboxyacetyl-[acyl-carrier protein] + Glutaryl-[acp] methyl ester  (intracellular)
   Genes: PUV_13490

8. glutaryl-[acp]-methyl-ester:NADP+ oxidoreductase, EC 1.3.1.10
   H(+) + NADPH + Enoylglutaryl-[acp] methyl ester <=> NADP(+) + Glutaryl-[acp] methyl ester  (intracellular)
   Genes: PUV_20570

9. 3-hydroxyglutaryl-[acp]-methyl-ester:NADP+ oxidoreductase, EC 1.1.1.100
   H(+) + NADPH + 3-Ketoglutaryl-[acp] methyl ester <=> NADP(+) + 3-Hydroxyglutaryl-[acp] methyl ester  (intracellular)
   Genes: PUV_07740 or PUV_09870

10. 3-hydroxyglutaryl-[acp]-methyl-ester hydro-lyase, EC 4.2.1.59
   H2O + Enoylglutaryl-[acp] methyl ester <=> 3-Hydroxyglutaryl-[acp] methyl ester  (intracellular)
   Genes: PUV_23070

11. 3-hydroxypimeloyl-[acp]-methyl-ester:NADP+ oxidoreductase, EC 1.1.1.100
   H(+) + NADPH + 3-Ketopimeloyl-[acp] methyl ester <=> NADP(+) + 3-Hydroxypimeloyl-[acp] methyl ester  (intracellular)
   Genes: PUV_07740 or PUV_09870

12. 3-hydroxypimeloyl-[acp]-methyl-ester hydro-lyase, EC 4.2.1.59
   H2O + Enoylpimeloyl-[acp] methyl ester <=> 3-Hydroxypimeloyl-[acp] methyl ester  (intracellular)
   Genes: PUV_23070

13. pimelyl-[acyl-carrier protein]-methyl-ester:NADP+ oxidoreductase, EC 1.3.1.10
   H(+) + NADPH + Enoylpimeloyl-[acp] methyl ester <=> Pimelyl-[acyl-carrier protein] methyl ester + NADP(+)  (intracellular)
   Genes: PUV_20570

14. S-adenosyl-L-methionine:malonyl-CoA O-methyltransferase, EC 2.1.1.197
   H(+) + S-adenosyl-L-homocysteine + Malonyl-[acp] methyl ester <=> S-adenosyl-L-methionine + carboxyacetyl-[acyl-carrier protein]  (intracellular)
   Genes: PUV_13520

15. dethiobiotin:sulfur sulfurtransferase, EC 2.8.1.6
   2 H(+) + dethiobiotin(1-) + 2 S-adenosyl-L-methionine + 2 e(-) + a sulfur acceptor <=> biotin + 2 5'-deoxyadenosine + 2 L-methionine zwitterion  (intracellular)
   Genes: PUV_15830

16. malonyl-[acyl-carrier protein]-methyl-ester:malonyl-[acyl-carrier protein] C-acyltransferase, EC 2.3.1.179, 2.3.1.41
   CO(2) + holo-[acyl-carrier protein] + 3-Ketoglutaryl-[acp] methyl ester <=> carboxyacetyl-[acyl-carrier protein] + Malonyl-[acp] methyl ester  (intracellular)
   Genes: PUV_13490

Subsystem: Biotin metabolism